Path2Models BMID000000142797: Fatty acid elongation
Organism: Pectobacterium sp. (strain SCC3193)
20 reactions and 9 genes.
The model assigns no subsystems; reactions are grouped by the KEGG pathway of their KEGG reaction, so a group may be only a fragment of its pathway. Arrows are two-way because the pipeline did not curate directions.

1. butanoyl-CoA:acetyl-CoA C-butanoyltransferase, EC 2.3.1.155, 2.3.1.16, 2.3.1.9
   CoA + 3-oxohexanoyl-CoA <=> acetyl-CoA(4-) + butanoyl-CoA  (intracellular)
   Genes: W5S_3169

2. (S)-hydroxyhexanoyl-CoA:NAD+ oxidoreductase, EC 1.1.1.211, 1.1.1.35
   H(+) + NADH(2-) + 3-oxohexanoyl-CoA <=> (S)-3-hydroxyhexanoyl-CoA + NAD(+)  (intracellular)
   Genes: W5S_1328 or W5S_4403

3. (S)-Hydroxyhexanoyl-CoA hydro-lyase, EC 4.2.1.-, 4.2.1.17, 4.2.1.74
   H2O + trans-hex-2-enoyl-CoA <=> (S)-3-hydroxyhexanoyl-CoA  (intracellular)
   Genes: W5S_1328 or W5S_4403

4. (S)-hydroxyoctanoyl-CoA:NAD+ oxidoreductase, EC 1.1.1.211, 1.1.1.35
   H(+) + NADH(2-) + 3-oxooctanoyl-CoA <=> (S)-3-hydroxyoctanoyl-CoA + NAD(+)  (intracellular)
   Genes: W5S_1328 or W5S_4403

5. (S)-Hydroxyoctanoyl-CoA hydro-lyase, EC 4.2.1.17, 4.2.1.74
   H2O + trans-oct-2-enoyl-CoA <=> (S)-3-hydroxyoctanoyl-CoA  (intracellular)
   Genes: W5S_1328 or W5S_4403

6. (S)-hydroxydecanoyl-CoA:NAD+ oxidoreductase, EC 1.1.1.211, 1.1.1.35
   H(+) + NADH(2-) + 3-oxodecanoyl-CoA <=> (S)-3-hydroxydecanoyl-CoA + NAD(+)  (intracellular)
   Genes: W5S_1328 or W5S_4403

7. (S)-Hydroxydecanoyl-CoA hydro-lyase, EC 4.2.1.17, 4.2.1.74
   H2O + trans-dec-2-enoyl-CoA <=> (S)-3-hydroxydecanoyl-CoA  (intracellular)
   Genes: W5S_1328 or W5S_4403

8. (S)-3-hydroxydodecanoyl-CoA:NAD+ oxidoreductase, EC 1.1.1.211, 1.1.1.35
   H(+) + NADH(2-) + 3-oxolauroyl-CoA <=> (S)-3-hydroxylauroyl-CoA + NAD(+)  (intracellular)
   Genes: W5S_1328 or W5S_4403

9. (S)-3-Hydroxydodecanoyl-CoA hydro-lyase, EC 4.2.1.17, 4.2.1.74
   H2O + trans-dodec-2-enoyl-CoA(4-) <=> (S)-3-hydroxylauroyl-CoA  (intracellular)
   Genes: W5S_1328 or W5S_4403

10. (S)-3-Hydroxytetradecanoyl-CoA:NAD+ oxidoreductase, EC 1.1.1.211, 1.1.1.35
   H(+) + NADH(2-) + 3-oxotetradecanoyl-CoA <=> (S)-3-hydroxytetradecanoyl-CoA + NAD(+)  (intracellular)
   Genes: W5S_1328 or W5S_4403

11. (S)-3-Hydroxytetradecanoyl-CoA hydro-lyase, EC 4.2.1.17, 4.2.1.74
   H2O + trans-tetradec-2-enoyl-CoA <=> (S)-3-hydroxytetradecanoyl-CoA  (intracellular)
   Genes: W5S_1328 or W5S_4403

12. (S)-3-Hydroxyhexadecanoyl-CoA:NAD+ oxidoreductase, EC 1.1.1.211, 1.1.1.35
   H(+) + NADH(2-) + 3-oxopalmitoyl-CoA(4-) <=> NAD(+) + (S)-3-hydroxypalmitoyl-CoA  (intracellular)
   Genes: W5S_1328 or W5S_4403

13. (S)-3-Hydroxyhexadecanoyl-CoA hydro-lyase, EC 4.2.1.17, 4.2.1.74
   H2O + (E)-hexadec-2-enoyl-CoA <=> (S)-3-hydroxypalmitoyl-CoA  (intracellular)
   Genes: W5S_1328 or W5S_4403

14. hexadecanoyl-CoA:NADP+ trans-2-oxidoreductase, EC 1.3.1.38, 1.3.1.8
   H(+) + (E)-hexadec-2-enoyl-CoA + NADPH <=> NADP(+) + palmitoyl-CoA  (intracellular)
   Genes: W5S_3582

15. trans-Tetradec-2-enoyl-CoA reductase, EC 1.3.1.38, 1.3.1.8
   H(+) + NADPH + trans-tetradec-2-enoyl-CoA <=> myristoyl-CoA(4-) + NADP(+)  (intracellular)
   Genes: W5S_3582

16. trans-Dodec-2-enoyl-CoA reductase, EC 1.3.1.38, 1.3.1.8
   H(+) + NADPH + trans-dodec-2-enoyl-CoA(4-) <=> lauroyl-CoA(4-) + NADP(+)  (intracellular)
   Genes: W5S_3582

17. trans-Dec-2-enoyl-CoA reductase, EC 1.3.1.38, 1.3.1.8
   H(+) + trans-dec-2-enoyl-CoA + NADPH <=> decanoyl-CoA + NADP(+)  (intracellular)
   Genes: W5S_3582

18. trans-Oct-2-enoyl-CoA reductase, EC 1.3.1.38, 1.3.1.8
   H(+) + NADPH + trans-oct-2-enoyl-CoA <=> octanoyl-CoA(4-) + NADP(+)  (intracellular)
   Genes: W5S_3582

19. trans-Hex-2-enoyl-CoA reductase, EC 1.3.1.38, 1.3.1.8
   H(+) + NADPH + trans-hex-2-enoyl-CoA <=> NADP(+) + hexanoyl-CoA  (intracellular)
   Genes: W5S_3582

20. Palmitoyl-CoA hydrolase, EC 3.1.2.2, 3.1.2.22
   H2O + palmitoyl-CoA <=> H(+) + palmitate + CoA  (intracellular)
   Genes: W5S_2241 or W5S_3246 or W5S_3191 or W5S_2172 or W5S_3934

Genes: W5S_3169, W5S_1328, W5S_4403, W5S_2241, W5S_3246, W5S_3191, W5S_2172, W5S_3934, W5S_3582